AGORA2 Escherichia coli EC1735, a genome-scale metabolic model of Escherichia coli EC1735: subsystems with one or two reactions

Polycyclic aromatic hydrocarbon degradation
- 1-Hydroxy-2-naphthoate + 2 H+ + NADH + O2 => 1,2-Naphthalenediol + CO2 + H2O + NAD+ in the cytosol. Salicylate hydroxylase (EC 1.14.13.1), encoded by WP_000170147.1.
- H+ + NADH + O2 + Salicylic acid, o-Hydroxybenzoic acid => Catechol + CO2 + H2O + NAD+ in the cytosol. salicylate,NADH:oxygen oxidoreductase (1-hydroxylating, decarboxylating) (EC 1.14.13.1), encoded by WP_000170147.1.

Zeatin biosynthesis
- ATP + Dimethylallyl diphosphate + H+ <=> Isopentenyladenosine-5-triphosphate + Diphosphate in the cytosol. 2-Isopentenyl-diphosphate:ATP delta2-isopentenyltransferase, encoded by BE10_RS06495 or WP_000764731.1.
- ADP + Dimethylallyl diphosphate + H+ <=> Isopnetenyladenosine-5-diphosphate + Diphosphate in the cytosol. 2-Isopentenyl-diphosphate:ADP delta2-isopentenyltransferase, encoded by WP_000764731.1 or BE10_RS06495.

Toluene degradation
- (Hydroxymethylphenyl)succinyl-CoA + NAD+ <=> Benzoylsuccinyl-CoA + H+ + NADH in the cytosol. (3S)-3-Hydroxyacyl-CoA:NAD+ oxidoreductase, encoded by BE10_RS10500 or BE10_RS02955.
- 4-Methylmuconolactone <=> 3-Methylmuconolactone in the cytosol. 4-Carboxymethyl-4-methylbut-2-en-1,4-olide methylmutase, encoded by WP_001295318.1.

Carbon fixation pathways in prokaryotes
- 3-hydroxypropanoyl-CoA(4-) <=> H2O + acryloyl-CoA(4-) in the cytosol. 3-Hydroxypropionyl-CoA hydro-lyase, encoded by (BE10_RS10500 or BE10_RS02955) or (WP_001069467.1 or BE10_RS13435).

Glycine, serine and threonine metabolism
- 2-Aminobut-2-enoate + H2O <=> 2-Oxobutanoate + Ammonium in the cytosol. 2-Aminobut-2-enoate aminohydrolase (spontaneous), encoded by BE10_RS12985.

Atrazine degradation
- Biuret + H2O <=> Allophanate + Ammonium in the cytosol. biuret amidohydrolase, encoded by WP_000114984.1 or BE10_RS06035.
- Biuret + H2O + H+ <=> CO2 + Ammonium + Urea in the cytosol. Biuret amidohydrolase, encoded by BE10_RS06035 or WP_000114984.1.

Transport, extracellular
- Benzamide [extracellular space] <=> Benzamide [periplasm]. Benzamide diffusion extracellular to periplasm, no gene assigned.

C5-branched dibasic acid metabolism
- (3S)-Citryl-CoA <=> Acetyl-CoA + H+ + Oxaloacetate in the cytosol. (3S)-citryl-CoA oxaloacetate-lyase (acetyl-CoA-forming), encoded by BE10_RS18055 or WP_000478717.1.

Oxidative phosphorylation
- 2 Ferrocytochrome C + Hydrogen peroxide + 2 H+ => 2 Ferricytochrome c + 2 H2O in the cytosol. Cytochrome c peroxidase (EC 1.11.1.5), encoded by WP_000784815.1.
- H2O + Diphosphate => H+ + 2 phosphate in the cytosol. Inorganic Diphosphatase (EC 3.6.1.1), encoded by WP_000055075.1 or BE10_RS00785.

Steroid metabolism
- 25(S)-trihydroxycoprostanoyl-CoA + NAD+ <=> 3a,7a-Dihydroxy-5b-24-oxocholestanoyl-CoA + H+ + NADH in the cytosol. 3alpha,7alpha,24-trihydroxy-5beta-cholestanoyl-CoA oxidoreductase (NAD), encoded by BE10_RS10500 or BE10_RS02955.
- 11-deoxycorticosterone <=> 20-Hydroxy-3-oxopregn-4-en-21-al in the cytosol. 11-Deoxycorticosterone ketol-isomerase, encoded by BE10_RS08325 or WP_001033899.1.

Biosynthesis of siderophore group nonribosomal peptides
- H2O + Isochorismate => 2,3-Dihydro-2,3-dihydroxybenzoate + Pyruvate in the cytosol. isochorismatase (EC 3.3.2.1), encoded by BE10_RS21475 or WP_000891621.1.
- 2,3-Dihydro-2,3-dihydroxybenzoate + NAD+ <=> 2,3-Dihydroxybenzoate + H+ + NADH in the cytosol. 2,3-dihydro-2,3-dihydroxybenzoate dehydrogenase (EC 1.3.1.28), encoded by BE10_RS21470.

Polyketide sugar unit biosynthesis
- CDP-4-dehydro-3-6-dideoxy-D-glucose + H2O + NAD+ <=> CDP-4-dehydro-6-deoxy-D-glucose + H+ + NADH in the cytosol. CDP-4-dehydro-3,6-dideoxy-D-glucose:NAD+ 3-oxydoreductase, encoded by WP_000643340.1 or WP_000667043.1.
- CDP-4-dehydro-3-6-dideoxy-D-glucose + H2O + NADP+ <=> CDP-4-dehydro-6-deoxy-D-glucose + H+ + NADPH in the cytosol. CDP-4-dehydro-3,6-dideoxy-D-glucose:NADP+ 3-oxydoreductase, encoded by WP_000667043.1 or WP_000643340.1.

Nicotine degradation
- 2,3-Dimethylmalate <=> Propionate + Pyruvate in the cytosol. 2,3-Dimethylmalate pyruvate-lyase, encoded by WP_000640002.1.

Diterpenoid biosynthesis
- 2-Oxoglutarate + Gibberellin A9 + O2 <=> CO2 + Gibberellin A4 + Succinate in the cytosol. (Gibberellin-9),2-oxoglutarate:oxygen oxidoreductase (3beta-hydroxylating), encoded by WP_000004024.1.
- 2-Oxoglutarate + Gibberellin 20 + O2 => CO2 + Gibberellin 1 + Succinate in the cytosol. (Gibberellin-20),2-oxoglutarate:oxygen oxidoreductase (3beta-hydroxylating), encoded by WP_000004024.1.

Heparan sulfate degradation
- H2O + Lactulose => D-Fructose + D-Galactose in the cytosol. B-galactosidase (Lactulose), encoded by 1005537.3.3897_12.peg or 1005537.3.485_12.peg.

tRNA Charging
- L-Glutamyl-tRNA(Glu) + H+ + NADPH => L-Glutamate 1-semialdehyde + NADP+ + tRNA (Glu) in the cytosol. glutamyl-tRNA reductase (EC 1.2.1.70), encoded by BE10_RS16990 or WP_001299679.1.
- ATP + L-glutamate + tRNA (Glu) => AMP + L-Glutamyl-tRNA(Glu) + Diphosphate in the cytosol. Glutamyl-tRNA synthetase (EC 6.1.1.17), encoded by BE10_RS10115.

Glycosphingolipid metabolism
- gibberellin A1(1-) + H2O => GA2 + D-Galactose in the cytosol. Beta-Galactosidase (EC 3.2.1.23), encoded by WP_000177947.1 or BE10_RS22615.

Arachidonic acid metabolism
- 5(S)-HPETE(1-) + 2 Reduced glutathione => 5(S)-HETE + Oxidized glutathione + H2O in the cytosol. Glutathione Peroxidase (EC 1.11.1.9), encoded by BE10_RS14100 or WP_001154193.1.

Bile acid synthesis
- 3a,7a-Dihydroxy-5b-24-oxocholestanoyl-CoA + CoA => chenodeoxycholoyl coenzyme a + Propanoyl-CoA in the cytosol. Propanoyl Coenzyme A C-Acyltransferase cytosolic, encoded by WP_001303121.1 or BE10_RS22625.
- NAD+ + 5beta-cholestane-3alpha,7alpha,26-triol <=> H+ + NADH + 3alpha,7alpha-dihydroxy-5beta-cholestan-26-al in the cytosol. Alcohol Dehydrogenase Bile Acid Biosynthesis, encoded by BE10_RS22700 or BE10_RS16850 or BE10_RS00620 or BE10_RS04460 or BE10_RS15435.

Histone phosphorylation
- Protein serine <=> [Protein]-D-serine in the cytosol. [Protein]-L-serine epimerase, encoded by WP_000201819.1 or BE10_RS02325.
- ATP + Protein histidine => ADP + H+ + Protein N-pros-phosphohistidine in the cytosol. ATP:protein-L-histidine N(pi)-phosphotransferase, encoded by WP_000095707.1 or BE10_RS06790 or BE10_RS10715.

Limonene and pinene degradation
- cis-2-Methyl-5-isopropylhexa-2,5-dienal + H2O + NAD+ <=> cis-2-Methyl-5-isopropylhexa-2,5-dienoic acid + 2 H+ + NADH in the cytosol. cis-2-Methyl-5-isopropylhexa-2,5-dienal dehydrogenase, encoded by BE10_RS05410 or WP_000799956.1.
- H2O + NAD+ + trans-2-Methyl-5-isopropylhexa-2,5-dienal <=> 2 H+ + NADH + trans-2-Methyl-5-isopropylhexa-2,5-dienoic acid in the cytosol. trans-2-Methyl-5-isopropylhexa-2,5-dienal dehydrogenase, encoded by BE10_RS05410 or WP_000799956.1.

D-Arginine and D-ornithine metabolism
- Ornithine <=> D-ornithinium(1+) in the cytosol. Ornithine racemase, encoded by BE10_RS10500 or BE10_RS02955.

Cyanoamino acid metabolism
- (Z)-Phenylacetaldehyde oxime <=> Benzyl cyanide + H2O in the cytosol. (Z)-phenylacetaldehyde-oxime hydro-lyase, encoded by BE10_RS01855 or BE10_RS17110.

CoA catabolism
- H2O + pantetheine => cysteaminium + (R)-Pantothenate in the cytosol. (R)-Pantetheine Amidohydrolase (EC 3.5.1.92), encoded by WP_000368529.1 or BE10_RS13950.
- N-[(R)-pantothenoyl]-L-cysteinate + ATP <=> N-((R)-4-Phosphopantothenoyl)-L-cysteine + ADP + H+ in the cytosol. ATP:Pantothenate 4-Phosphotransferase (EC 2.7.1.33), encoded by BE10_RS02310.

Lipoate metabolism
- ATP + Lipoate <=> lipoyl-AMP(1-) + Diphosphate in the cytosol. RE1944 (EC 2.3.1.65), encoded by BE10_RS31395.

Isoquinoline alkaloid biosynthesis
- 1,2-Dehydroreticulinium + NADPH <=> NADP+ + (R)-Reticuline in the cytosol. (R)-reticuline:NADP+ oxidoreductase, encoded by WP_001143832.1 or BE10_RS04880.
- S-Adenosyl-L-methionine + Phospholipid olefinic fatty acid <=> S-Adenosyl-L-homocysteine + H+ + Phospholipid methylene fatty acid in the cytosol. S-Adenosyl-L-methionine:unsaturated-phospholipid methyltransferase, encoded by BE10_RS03010.

Carbon fixation in photosynthetic organisms
- H2O + Sedoheptulose 1,7-bisphosphate => phosphate + Sedoheptulose 7-phosphate in the cytosol. Sedoheptulose 1,7-bisphosphate 1-phosphohydrolase, encoded by BE10_RS12345.

Selenoamino acid metabolism
- H2O + Se-Adenosylselenohomocysteine => Adenosine + Selenohomocysteine in the cytosol. Se-Adenosylselenohomocysteine Hydrolase (EC 3.3.1.1), encoded by WP_000891621.1.
- ATP + H2O + Selenide => AMP + phosphate + Selenophosphate in the cytosol. Selenophosphate Synthase (EC 2.7.9.3), encoded by BE10_RS13865 or (WP_000224965.1 or WP_000371930.1).